A KEGG organism pathway
Organism: Cellulomonas sp. PSBB021 (Prokaryotes > Bacteria > Actinomycetota > Cellulomonas)
The steps and any description are KEGG's general ones. This genome's genes are matched to them by orthology.

Reactions
  5-Oxopentanoate <=> Glutarate. 5-Oxopentanoate + NAD+ + H2O <=> Glutarate + NADH + H+ (R02401, EC 1.2.1.20). Catalysed by succinate-semialdehyde dehydrogenase / glutarate-semialdehyde dehydrogenase: gabD2 (CBP52_09040), CBP52_11825.
  Acetoacetyl-CoA => Acetyl-CoA. 2 Acetyl-CoA <=> CoA + Acetoacetyl-CoA (R00238, EC 2.3.1.9). Catalysed by acetyl-CoA C-acetyltransferase: CBP52_10795.
  Enzyme N6-(dihydrolipoyl)lysine => Enzyme N6-(lipoyl)lysine. Enzyme N6-(dihydrolipoyl)lysine + NAD+ <=> Enzyme N6-(lipoyl)lysine + NADH + H+ (R07618, EC 1.8.1.4). Catalysed by dihydrolipoyl dehydrogenase: CBP52_06215.

The pathway described above: Lysine degradation - Cellulomonas sp. PSBB021
KEGG pathway cez00310
Class: Metabolism > Amino acid metabolism
